Exchange and demand reactions in an organism or community that the file does not name
Subsystem of Caulo (uditakankananonononono/mega27-02-virtual-cell), a genome-scale metabolic model of an organism or community that the file does not name. It holds 17 reactions.

Boundary reactions, extracellular space, both ways: Trans 4 Hydroxy L proline; D-Allose; Arbutin 6-phosphate; D-Malate; D-Mannitol 1-phosphate; Propanoyl phosphate; D-tartrate.
Boundary reactions, cytosol, leaves the system: 5-Methylthio-5-deoxy-D-ribulose 1-phosphate; 2-Octaprenyl-6-hydroxyphenol; P-Cresol; 4-Hydroxy-benzyl alcohol; 5'-deoxyribose; Aminoacetaldehyde; S-Adenosyl-4-methylthio-2-oxobutanoate; Heme O C49H56FeN4O5; Molybdate; Siroheme.